# Tryptophan metabolism - Bacillus velezensis SQR9
KEGG pathway bamy00380
Organism: Bacillus velezensis SQR9 (Prokaryotes > Bacteria > Bacilli > Bacillus)
Projected from a reference pathway through KEGG orthologs, so not all of it need apply to this organism.
Class: Metabolism > Amino acid metabolism

Reactions
* 3-Hydroxyanthranilate => Cinnavalininate. 2 3-Hydroxyanthranilate + 4 Oxygen <=> Cinnavalininate + 2 Superoxide + 2 Hydrogen peroxide + 2 H+ (R02670, EC 1.11.1.6). Catalysed by catalase: katA (V529_08410), katX (V529_38670), katE (V529_38930).
* Indole-3-acetaldehyde => Indole-3-acetate. Indole-3-acetaldehyde + NAD+ + H2O <=> Indole-3-acetate + NADH + H+ (R02678, EC 1.2.1.3). Catalysed by aldehyde dehydrogenase (NAD+): dhaS (V529_19360), ywdH (V529_29500), aldX (V529_39560).
* 2-Oxoadipate => Glutaryl-CoA. 2-Oxoadipate + CoA + NAD+ <=> Glutaryl-CoA + CO2 + NADH + H+ (R01933, EC 1.2.1.-). Catalysed by dihydrolipoyl dehydrogenase: acoL (V529_07760), pdhD (V529_14020), lpdV (V529_25070); 2-oxoglutarate dehydrogenase E2 component (dihydrolipoamide succinyltransferase): odhB (V529_19420).
* Acetoacetyl-CoA => Acetyl-CoA. 2 Acetyl-CoA <=> CoA + Acetoacetyl-CoA (R00238, EC 2.3.1.9). Catalysed by acetyl-CoA C-acetyltransferase: yhfS (V529_09950), mmgA (V529_25180).
* 5-Hydroxyindoleacetaldehyde => 5-Hydroxyindoleacetate. 5-Hydroxyindoleacetaldehyde + NAD+ + H2O <=> 5-Hydroxyindoleacetate + H+ + NADH (R04903, EC 1.2.1.3). Catalysed by aldehyde dehydrogenase (NAD+): dhaS, ywdH, aldX.
* Melatonin => 6-Hydroxymelatonin. Melatonin + [Reduced NADPH---hemoprotein reductase] + Oxygen <=> 6-Hydroxymelatonin + [Oxidized NADPH---hemoprotein reductase] + H2O (R03629, EC 1.14.14.1). Catalysed by cytochrome P450 / NADPH-cytochrome P450 reductase: yetO (V529_06850), yrhJ (V529_27090).

Compounds on the reference map, across all species
Acetyl-CoA; L-Tryptophan; Anthranilate; 2-Oxoadipate; L-Kynurenine; Indolepyruvate; Acetoacetyl-CoA; Tryptamine; Indole; Glutaryl-CoA; 3-Hydroxyanthranilate; Indole-3-acetaldehyde; 5-Hydroxy-L-tryptophan; Serotonin; Crotonoyl-CoA; Indole-3-acetate; Indole-3-ethanol; N-Acetylserotonin; 7,8-Dihydroxykynurenate; (S)-3-Hydroxybutanoyl-CoA; 7,8-Dihydro-7,8-dihydroxykynurenate; 4-(2-Aminophenyl)-2,4-dioxobutanoate; Melatonin; 4-Hydroxy-2-quinolinecarboxylic acid; 2-Aminophenol; 2-Aminophenoxazin-3-one; N-Acetylisatin; 2-Aminomuconate; N-Acetylindoxyl; Xanthurenic acid; (Indol-3-yl)acetamide; L-Formylkynurenine; 2,3-Dihydroxyindole; Indole-3-acetaldehyde oxime; 3-Indoleacetonitrile; 3-Hydroxy-L-kynurenine; (Indol-3-yl)glycolaldehyde; gamma-Oxalocrotonate; 2-Formylaminobenzaldehyde; Quinolinate; 2-Aminomuconate semialdehyde; 2-Amino-3-carboxymuconate semialdehyde; 5-Hydroxyindoleacetaldehyde; 5-Hydroxyindoleacetate; 3-Hydroxykynurenamine; 4,8-Dihydroxyquinoline; 5-Hydroxykynurenamine; 4,6-Dihydroxyquinoline; Cinnavalininate; 5-(3'-Carboxy-3'-oxopropenyl)-4,6-dihydroxypicolinate; Formyl-N-acetyl-5-methoxykynurenamine; 6-Hydroxymelatonin; 3-Methylindolepyruvate; 4-(2-Amino-3-hydroxyphenyl)-2,4-dioxobutanoate; 5-Hydroxyindolepyruvate; Formyl-5-hydroxykynurenamine; 5-Hydroxy-N-formylkynurenine; 5-Hydroxykynurenine; 4-(2-Amino-5-hydroxyphenyl)-2,4-dioxobutanoate; Formylanthranilate; 5-(2'-Formylethyl)-4,6-dihydroxypicolinate; 5-(2'-Carboxyethyl)-4,6-dihydroxypicolinate; 5-(3'-Carboxy-3'-oxopropyl)-4,6-dihydroxypicolinate; Indoxyl; 5-Methoxytryptamine; 5-Methoxyindoleacetate; 6-Hydroxykynurenate; 8-Methoxykynurenate; 3-Methoxyanthranilate; 5-Hydroxyindoleacetylglycine; 3-Methyldioxyindole; 2-Formaminobenzoylacetate; Glucobrassicin; N-Methylserotonin; N-Methyltryptamine; Skatole; Picolinic acid; Indolylmethylthiohydroximate; Indolylmethyl-desulfoglucosinolate; S-(Indolylmethylthiohydroximoyl)-L-cysteine; N-Hydroxyl-tryptamine; (R)-(Indol-3-yl)lactate; 2-Oxoindole-3-acetate; Didemethylasterriquinone D

Related pathways
* Glycolysis / Gluconeogenesis; Benzoate degradation; Phenylalanine, tyrosine and tryptophan biosynthesis; Aminobenzoate degradation; Nicotinate and nicotinamide metabolism
